Starch and sucrose metabolism in Staphylococcus epidermidis VCU127
Subsystem of AGORA2 Staphylococcus epidermidis VCU127, a genome-scale metabolic model of Staphylococcus epidermidis VCU127, version 2.01. It holds 5 reactions and 5 genes.

- H2O + Sucrose 6-phosphate → D-Fructose + D-Glucose 6-phosphate in the cytosol. beta-fructofuranosidase (EC 3.2.1.26), no gene assigned.
- 3-Phospho-D-glyceroyl phosphate + D-Glucose 1-phosphate ⇌ 3-Phospho-D-glycerate + Alpha-D-Glucose 1,6-bisphosphate in the cytosol. 3 phospho D glyceroyl phosphate alpha D glucose 1 phosphate 6 phosphotransferase, encoded by SEVCU127_RS04830.
- H2O + Maltose → 2 D-glucose in the cytosol. Alpha-Glucosidase (EC 3.2.1.20), encoded by SEVCU127_RS05270 or EQW00_RS06725 [WP_002456500.1].
- 2 Sucrose ⇌ 1F-beta-D-Fructosylsucrose + D-glucose in the cytosol. Sucrose:sucrose 1F-beta-D-fructosyltransferase, encoded by SEVCU127_RS00140 or EQW00_RS04735 [WP_001830368.1].
- H2O + Maltose 6-phosphate → D-Glucose 6-phosphate + D-glucose in the cytosol. maltose-6-phosphate hydrolase (EC 3.2.1.122), no gene assigned.

Genes: SEVCU127_RS04830, SEVCU127_RS05270, EQW00_RS06725, SEVCU127_RS00140, EQW00_RS04735